# Cardiolipin Biosynthesis CL(15:0/i-15:0/i-17:0/24:0) (SMP0223041)

Organism: Homo sapiens
Category: Metabolite Pathway / Metabolic

## Reactions among these elements
1. Dihydroxyacetone phosphate + NADH => Glycerol 3-phosphate + NAD; catalyst: Glycerol-3-phosphate dehydrogenase [NAD(+)], cytoplasmic (GPD1)
2. CDP-DG(15:0/15:0) + Glycerol 3-phosphate => PGP(15:0/15:0) + Cytidine monophosphate; catalyst: CDP-diacylglycerol--glycerol-3-phosphate 3-phosphatidyltransferase, mitochondrial

## Proteins
Glycerol-3-phosphate dehydrogenase [NAD(+)], cytoplasmic (GPD1, P21695); 1-Acyl-sn-glycerol-3-phosphate acyltransferase epsilon (AGPAT5, Q9NUQ2); Phosphatidate cytidylyltransferase 2 (CDS2, O95674); CDP-diacylglycerol--glycerol-3-phosphate 3-phosphatidyltransferase, mitochondrial (PGS1, Q32NB8); Phosphatidylglycerophosphatase and protein-tyrosine phosphatase 1 (PTPMT1, Q8WUK0); Cardiolipin synthase (CRLS1, Q9UJA2); Glycerol-3-phosphate acyltransferase

## Genes in the diagram
GPAM

## Metabolites
CDP-DG(15:0/15:0); Coenzyme A; Cytidine monophosphate; Cytidine triphosphate; Dihydroxyacetone phosphate; Glycerol 3-phosphate; Hydrogen Ion; LysoPA(15:0/0:0); NAD; NADH; Oleoyl-CoA; PA(15:0/15:0); PG(16:0/16:0); PGP(15:0/15:0); Phosphate; Pyrophosphate; Tetradecanoyl-CoA ; Water

## Summary
Cardiolipin (CL) is an important component of the inner mitochondrial membrane where it constitutes about 20% of the total lipid composition. It is essential for the optimal function of numerous enzymes that are involved in mitochondrial energy metabolism (Wikipedia). Cardiolipin biosynthesis occurs mainly in the mitochondria, but there also exists an alternative synthesis route for CDP-diacylglycerol that takes place in the endoplasmic reticulum. This second route may supplement this pathway. All membrane-localized enzymes are coloured dark green in the image. First, dihydroxyacetone phosphate (or glycerone phosphate) from glycolysis is used by the cytosolic enzyme glycerol-3-phosphate dehydrogenase [NAD(+)] to synthesize sn-glycerol 3-phosphate. Second, the mitochondrial outer membrane enzyme glycerol-3-phosphate acyltransferase esterifies an acyl-group to the sn-1 position of sn-glycerol 3-phosphate to form 1-acyl-sn-glycerol 3-phosphate (lysophosphatidic acid or LPA). Third, the enzyme 1-acyl-sn-glycerol-3-phosphate acyltransferase converts LPA into phosphatidic acid (PA or 1,2-diacyl-sn-glycerol 3-phosphate) by esterifying an acyl-group to the sn-2 position of the glycerol backbone. PA is then transferred to the inner mitochondrial membrane to continue cardiolipin synthesis. Fourth, magnesium-dependent phosphatidate cytidylyltransferase catalyzes the conversion of PA into CDP-diacylglycerol. Fifth, CDP-diacylglycerol--glycerol-3-phosphate 3-phosphatidyltransferase synthesizes phosphatidylglycerophosphate (PGP). Sixth, phosphatidylglycerophosphatase and protein-tyrosine phosphatase dephosphorylates PGP to form phosphatidylglycerol (PG). Last, cardiolipin synthase catalyzes the synthesis of cardiolipin by transferring a phosphatidyl group from a second CDP-diacylglycerol to PG. It requires a divalent metal cation cofactor.

## References
PMID 16678169, PMID 21173190, PMID 22409430, PMID 18238778, PMID 24549054, PMID 7772607, PMID 14702039, PMID 17974005